One subsystem of Gut microbiome atlas model msp_0078, a genome-scale metabolic model of Prevotella sp. CAG:732 (metagenomic species pangenome msp_0078): 4 reactions.
The model file names no subsystems; reactions are grouped by the subsystem or pathway that their identifiers have in BiGG, VMH, KEGG or MetaCyc, so a group may be only a fragment of its pathway.

reaction | equation | compartment | EC | gene rule | PMID
L-Glutamate racemase | L-Glutamate <=> D-Glutamate | cytosol | 5.1.1.3 | - | -
UDP-N-acetylmuramoyl-L-alanine:D-glutamate ligase(ADP-forming) | ATP + D-Glutamate + UDP-N-acetylmuramoyl-L-alanine => ADP + Phosphate + H+ + UDP-N-acetylmuramoyl-L-alanyl-D-glutamate | cytosol | 6.3.2.9 | - | -
D-Glutamine amidohydrolase | H2O + D-Glutamine => NH3 + D-Glutamate | cytosol | 3.5.1.2, 3.5.1.35, 3.5.1.38 | - | -
UDP-N-acetylmuramate:L-alanine ligase (ADP-forming) | ATP + L-Alanine + UDP-MurNAc => ADP + Phosphate + H+ + UDP-N-acetylmuramoyl-L-alanine | cytosol | 6.3.2.8 | - | -

Subsystem: D-Glutamine and D-glutamate metabolism